# Glyoxylate and dicarboxylate metabolism - Bifidobacterium animalis subsp. animalis ATCC 25527
KEGG pathway bni00630
Organism: Bifidobacterium animalis subsp. animalis ATCC 25527 (Prokaryotes > Bacteria > Actinomycetota > Bifidobacterium)
The steps and any description are KEGG's general ones. This genome's genes are matched to them by orthology.
Class: Metabolism > Carbohydrate metabolism

Reactions
Propanoyl-CoA => (S)-Methylmalonyl-CoA. ATP + Propanoyl-CoA + HCO3- <=> ADP + Orthophosphate + (S)-Methylmalonyl-CoA (R01859, EC 6.4.1.3). Catalysed by propionyl-CoA carboxylase beta subunit: BANAN_01645; acetyl-CoA/propionyl-CoA/long-chain acyl-CoA carboxylase, biotin carboxylase, biotin carboxyl carrier protein: BANAN_01640, BANAN_00725.
2-Phosphoglycolate => Glycolate. 2-Phosphoglycolate + H2O <=> Glycolate + Orthophosphate (R01334, EC 3.1.3.18). Catalysed by phosphoglycolate phosphatase: BANAN_03975.
Glycine => Ammonia. Glycine + Tetrahydrofolate + NAD+ <=> 5,10-Methylenetetrahydrofolate + Ammonia + CO2 + NADH + H+ (R01221, EC 1.4.1.27). Catalysed by dihydrolipoyl dehydrogenase: BANAN_03480; glycine cleavage system H protein: BANAN_06660.
Acetyl-CoA + Oxaloacetate <=> Citrate. Citrate + CoA <=> Acetyl-CoA + H2O + Oxaloacetate (R00351, EC 2.3.3.1). Catalysed by citrate synthase: BANAN_02735.
Citrate <=> cis-Aconitate. Citrate <=> cis-Aconitate + H2O (R01325, EC 4.2.1.3). Catalysed by aconitate hydratase: BANAN_05580.
cis-Aconitate <=> Isocitrate. Isocitrate <=> cis-Aconitate + H2O (R01900, EC 4.2.1.3). Catalysed by aconitate hydratase: BANAN_05580.
Oxalyl-CoA => Formyl-CoA. Oxalyl-CoA <=> Formyl-CoA + CO2 (R01908, EC 4.1.1.8). Catalysed by oxalyl-CoA decarboxylase: BANAN_07025.
L-Glutamate => L-Glutamine. ATP + L-Glutamate + Ammonia <=> ADP + Orthophosphate + L-Glutamine (R00253, EC 6.3.1.2). Catalysed by glutamine synthetase: BANAN_03470, BANAN_05950.
